AGORA2 Streptococcus mutans ST1: Biotin metabolism
Organism: Streptococcus mutans ST1
3 reactions and 5 genes.

- L-alanine + H+ + Pimeloyl-CoA <-> 8-Amino-7-oxononanoate + CO2 + CoA in the cytosol. 8-amino-7-oxononanoate synthase (EC 2.3.1.47), no gene assigned.
- 8-Amino-7-oxononanoate + S-Adenosyl-L-methionine <-> S-Adenosyl-4-methylthio-2-oxobutanoate + 7,8-Diaminononanoate in the cytosol. adenosylmethionine-8-amino-7-oxononanoate transaminase (EC 2.6.1.62), encoded by 857118.3.584.peg.
- Holocarboxylase (biotin covalent bound to Lys residue of apoC) + ATP + Bicarbonate -> ADP + Carboxybiotin-carboxyl-carrier protein + H+ + phosphate in the cytosol. biotin-carboxyl-carrier-protein:carbon-dioxide ligase (ADP-forming), encoded by (SMU83_RS07910 and SMU83_RS07445 and SMU83_RS07435 and unknown gene) or WP_002296892.1.